A KEGG organism pathway
Organism: Streptomyces malaysiensis subsp. malaysiensis DSM 4137 (Prokaryotes > Bacteria > Actinomycetota > Streptomyces)
Genes are placed on KEGG's reference pathway by orthology. The organism may not use every step.

Reaction sequence 1:
1. GTP => 2,5-Diamino-6-(5-phospho-D-ribosylamino)pyrimidin-4(3H)-one. GTP + 4 H2O <=> Formate + 2,5-Diamino-6-(5-phospho-D-ribosylamino)pyrimidin-4(3H)-one + 2 Orthophosphate (R00425, EC 3.5.4.25). Catalysed by GTP cyclohydrolase II: SMALA_2336; 3,4-dihydroxy 2-butanone 4-phosphate synthase / GTP cyclohydrolase II: SMALA_6576, SMALA_1581.
2. 2,5-Diamino-6-(5-phospho-D-ribosylamino)pyrimidin-4(3H)-one => 5-Amino-6-(5'-phosphoribosylamino)uracil. 2,5-Diamino-6-(5-phospho-D-ribosylamino)pyrimidin-4(3H)-one + H2O <=> 5-Amino-6-(5'-phosphoribosylamino)uracil + Ammonia (R03459, EC 3.5.4.26). Catalysed by diaminohydroxyphosphoribosylaminopyrimidine deaminase / 5-amino-6-(5-phosphoribosylamino)uracil reductase: SMALA_6574.
3. 5-Amino-6-(5'-phosphoribosylamino)uracil => 5-Amino-6-(5'-phospho-D-ribitylamino)uracil. 5-Amino-6-(5'-phospho-D-ribitylamino)uracil + NADP+ <=> 5-Amino-6-(5'-phosphoribosylamino)uracil + NADPH + H+ (R03458, EC 1.1.1.193). Catalysed by diaminohydroxyphosphoribosylaminopyrimidine deaminase / 5-amino-6-(5-phosphoribosylamino)uracil reductase: SMALA_6574.
4. 5-Amino-6-(5'-phospho-D-ribitylamino)uracil => 5-Amino-6-(1-D-ribitylamino)uracil. 5-Amino-6-(5'-phospho-D-ribitylamino)uracil + H2O <=> 5-Amino-6-(1-D-ribitylamino)uracil + Orthophosphate (R07280, EC 3.1.3.104). Catalysed by FMN hydrolase / 5-amino-6-(5-phospho-D-ribitylamino)uracil phosphatase: SMALA_1535, SMALA_4026, SMALA_6796.
5. New starting compound: D-Ribulose 5-phosphate => L-3,4-Dihydroxybutan-2-one 4-phosphate. D-Ribulose 5-phosphate <=> L-3,4-Dihydroxybutan-2-one 4-phosphate + Formate (R07281, EC 4.1.99.12). Catalysed by 3,4-dihydroxy 2-butanone 4-phosphate synthase / GTP cyclohydrolase II: SMALA_6576, SMALA_1581.
6. 5-Amino-6-(1-D-ribitylamino)uracil + L-3,4-Dihydroxybutan-2-one 4-phosphate => 6,7-Dimethyl-8-(D-ribityl)lumazine. 5-Amino-6-(1-D-ribitylamino)uracil + L-3,4-Dihydroxybutan-2-one 4-phosphate <=> 6,7-Dimethyl-8-(D-ribityl)lumazine + 2 H2O + Orthophosphate (R04457, EC 2.5.1.78). Catalysed by 6,7-dimethyl-8-ribityllumazine synthase: SMALA_6577.
7. 6,7-Dimethyl-8-(D-ribityl)lumazine => Riboflavin. 2 6,7-Dimethyl-8-(D-ribityl)lumazine <=> Riboflavin + 5-Amino-6-(1-D-ribitylamino)uracil (R00066, EC 2.5.1.9). Catalysed by riboflavin synthase: SMALA_6575.
8. Riboflavin => FMN. ATP + Riboflavin <=> ADP + FMN (R00549, EC 2.7.1.26). Catalysed by riboflavin kinase / FMN adenylyltransferase: SMALA_5630.
9. FMN => FAD. ATP + FMN <=> Diphosphate + FAD (R00161, EC 2.7.7.2). Catalysed by riboflavin kinase / FMN adenylyltransferase: SMALA_5630.

Further reactions:
FMN => Riboflavin. FMN + H2O <=> Riboflavin + Orthophosphate (R00548, EC 3.1.3.102). Catalysed by FMN hydrolase / 5-amino-6-(5-phospho-D-ribitylamino)uracil phosphatase: SMALA_1535, SMALA_4026, SMALA_6796.
Dimethylallyl phosphate + Reduced FMN => Prenylated FMNH2. Dimethylallyl phosphate + Reduced FMN <=> Prenylated FMNH2 + Orthophosphate (R11225, EC 2.5.1.129). Catalysed by flavin prenyltransferase: SMALA_0020, SMALA_4338.
FMN => Reduced FMN. Reduced FMN + NADP+ <=> FMN + NADPH + H+ (R05706, EC 1.5.1.38). Catalysed by FMN reductase: SMALA_6291, SMALA_8489, SMALA_0544.

This pathway is Riboflavin metabolism - Streptomyces malaysiensis subsp. malaysiensis DSM 4137.
KEGG pathway smal00740
Class: Metabolism > Metabolism of cofactors and vitamins

Modules complete in this genome:
Riboflavin biosynthesis, plants and bacteria, GTP => riboflavin/FMN/FAD (M00125)
